Phosphatidylethanolamine Biosynthesis PE(18:4(6Z,9Z,12Z,15Z)/14:1(9Z)) (SMP0015375, PW016247)

Organism: Homo sapiens
Category: Metabolite Pathway / Metabolic

Description:
Phosphatidylethanolamines (PE) are a class of phospholipids that incorporate a phosphoric acid headgroup into a diacylglycerol backbone. They are the second most abundant phospholipid in eukaryotic cell membranes, and contrary to phosphatidylcholine, it is concentrated with phosphatidylserine in the cell membrane's inner leaflet. In Homo sapiens, there exist two phosphatidylethanolamine biosynthesis pathways. In the visualization, all enzymes that are dark green in colour are membrane-localized. The first pathway synthesizes phosphatidylethanolamine from ethanolamine via the Kennedy pathway. First, the cytosol-localized enzyme choline/ethanolamine kinase catalyzes the conversion of choline into phosphocholine. Second, choline-phosphate cytidylyltransferase, localized to the endoplasmic reticulum membrane, catalyzes the conversion of phosphocholine to CDP-choline. Last, choline/ethanolaminephosphotransferase catalyzes phosphatidylcholine biosynthesis from CDP-choline. It requires either magnesium or manganese ions as cofactors. Phosphatidylethanolamine is also synthesized from phosphatidylserine at the mitochondrial inner membrane by phosphatidylserine decarboxylase. Phosphatidylserine, itself, is synthesized using a base-exchange reaction with phosphatidylcholine. This reaction is catalyzed by phosphatidylserine synthase which is located in the endoplasmic reticulum membrane.

Proteins:
Phosphatidylserine synthase 1 (PTDSS1, P48651); Phosphatidylserine decarboxylase proenzyme (PISD, Q9UG56); Ethanolamine-phosphate cytidylyltransferase (PCYT2, Q99447); Choline/ethanolaminephosphotransferase 1 (CEPT1, Q9Y6K0); Choline kinase alpha (CHKA, P35790)

Metabolites:
Adenosine diphosphate; Adenosine triphosphate; CDP-Ethanolamine; Carbon dioxide; Choline; Cytidine monophosphate; Cytidine triphosphate; DG(18:4(6Z,9Z,12Z,15Z)/14:1(9Z)/0:0); Ethanolamine; Hydrogen Ion; L-Serine; O-Phosphoethanolamine; PC(18:4(6Z,9Z,12Z,15Z)/14:1(9Z)); PE(18:4(6Z,9Z,12Z,15Z)/14:1(9Z)); PS(18:4(6Z,9Z,12Z,15Z)/14:1(9Z)); Pyrophosphate

Steps:
1. Ethanolamine + Adenosine triphosphate => Adenosine diphosphate + Hydrogen Ion + O-Phosphoethanolamine; enzyme: Choline kinase alpha (CHKA); EC 2.7.1.82
2. Cytidine triphosphate + O-Phosphoethanolamine => CDP-Ethanolamine + Pyrophosphate; enzyme: Ethanolamine-phosphate cytidylyltransferase (PCYT2); EC 2.7.7.14
3. DG(18:4(6Z,9Z,12Z,15Z)/14:1(9Z)/0:0) + CDP-Ethanolamine => Cytidine monophosphate + PE(18:4(6Z,9Z,12Z,15Z)/14:1(9Z)); enzyme: Choline/ethanolaminephosphotransferase 1 (CEPT1)
4. PC(18:4(6Z,9Z,12Z,15Z)/14:1(9Z)) + L-Serine => PS(18:4(6Z,9Z,12Z,15Z)/14:1(9Z)) + Choline; enzyme: Phosphatidylserine synthase 1 (PTDSS1); EC 2.7.8.-
5. PS(18:4(6Z,9Z,12Z,15Z)/14:1(9Z)) => PE(18:4(6Z,9Z,12Z,15Z)/14:1(9Z)) + Carbon dioxide; enzyme: Phosphatidylserine decarboxylase proenzyme (PISD)

Linked pathways:
Phosphatidylcholine Biosynthesis via PC(18:4(6Z,9Z,12Z,15Z)/14:1(9Z))

References:
PMID 22791820, PMID 10893425, PMID 19915674, PMID 1618328, PMID 16554811, PMID 15489334, PMID 9083101, PMID 14702039